EMBL GEMs Bacillus andreraoultii: Exchange and demand reactions
Organism: Bacillus andreraoultii
165 reactions.

Boundary reactions, extracellular space, both ways: D-Glucose; H2O; H+; 2-Phosphoglycolate; L-Leucine; 3'-AMP; 3'-cmp; 3'-GMP; 3 Hydroxyphenylacetic acid; 3-Methylbutanoic acid; L-alanine-D-glutamate-meso-2,6-diaminoheptanedioate; 3'-UMP; 4-Aminobenzoate; L-Alanine; Chloride; Dextrin; L-Arabinose; L Arabinitol; Acetoacetate; Acetaldehyde; Acetate; Choline; N-Acetylmuramate; Phosphate; Riboflavin; Ammonium; L-Malate; D-Alanyl-D-alanine; L-Cysteine; D-Alanine; Glycine; L-Serine; L-Threonine; L-Arginine; Cys-Gly; Maltose; N-Acetyl-D-glucosamine(anhydrous)N-Acetylmuramic acid; D Arabinose; Fe3+; L-Lysine; Ornithine; L-Aspartate; L-Phenylalanine; Arsenite; Arsenate; Potassium; L-Proline; Cellobiose; Methanol; R R 2 3 Butanediol; Butanesulfonate; Butyrate (n-C4:0); Calcium; 1,5-Diaminopentane; Choline sulfate; Magnesium; Mn2+; Co2+; Zinc; Succinate; CO2; Cu2+; Cu+; O2; L-Glutamate; Decanoate (n-C10:0); Dodecanoate (n-C12:0); D-Lactate; Deoxyribose; D-Serine; D-Galacturonate; Hexadecanoate (n-C16:0); Hexadecenoate (n-C16:1); Octadecenoate (n-C18:1); Tetradecanoate (n-C14:0); Ethanolamine; Ethanesulfonate; Ethanol; H2; Fe2+; Folate; D-Fructose; Fumarate; Sn-Glycero-3-phosphoethanolamine; D-Galactose; D-Glucosamine; D-Gluconate; D Gluconate; D-Glucarate; D-Glucuronate; Beta-1,3/1,4-glucan (Barley, n=6, Glc beta1->3,4 Glc); Beta-1,3/1,4-glucan (Barley, n=4, Glc beta1->3,4 Glc); Glycerol 3-phosphate; Glycine betaine; Glycolate; Glycerol; Guanine; Hydrogen sulfide; Protoheme; Hexanesulfonate; L-Histidine; 4-Hydroxyphenylacetate; Hypoxanthine; Taurine; L-Isoleucine; Myo-Inositol; Isethionic acid; Lactose; L-alanine-L-glutamate; Laminaribiose; Maltoheptaose; Two linked disacharide pentapeptide murein units (uncrosslinked, middle of chain); Two disacharide linked murein units, pentapeptide crosslinked tetrapeptide (A2pm->D-ala) (middle of chain); Two disacharide linked murein units, pentapeptide corsslinked tripeptide (A2pm->A2pm) (middle of chain); Three linked disacharide pentapeptide murein units (uncrosslinked, middle of chain); Three disacharide linked murein units (pentapeptide crosslinked tetrapeptide (A2pm->D-ala) tetrapeptide corsslinked tetrapeptide (A2pm->D-ala)) (middle of chain); Two disacharide linked murein units, tetrapeptide corsslinked tetrapeptide (A2pm->D-ala) (middle of chain); Three disacharide linked murein units (tetrapeptide crosslinked tetrapeptide (A2pm->D-ala) & tetrapeptide corsslinked tetrapeptide (A2pm->D-ala)) (middle of chain); Two linked disacharide pentapeptide and tetrapeptide murein units (uncrosslinked, middle of chain); Two linked disacharide tetrapeptide murein units (uncrosslinked, middle of chain); Two linked disacharide tetrapeptide and tripeptide murein units (uncrosslinked, middle of chain); Two linked disacharide pentapeptide and tripeptide murein units (uncrosslinked, middle of chain); Melibiose; L-Methionine; L Methionine S oxide; L methionine R oxide; Undecaprenyl-diphospho-N-acetylmuramoyl-(N-acetylglucosamine)-L-ala-D-glu-meso-2,6-diaminopimeloyl-D-ala-D-ala; Undecaprenyl diphosphate; Methanesulfonate; Nitrous oxide; Nitrite; Nitrate; Nitric oxide; Octanoate (n-C8:0); L Ornithine; Phenylacetic acid; Phthiocerol dimycocerosate A (Mtb); (R)-Pantothenate; Propionate (n-C3:0); Phenylpropanoate; Pyruvate; Sulfate; Urate; L-Tryptophan; L-Tyrosine; L-Valine; Raffinose; Spermidine; Urea; D-Ribose.

Boundary reactions, extracellular space, both ways: Shikimate; Sulfur; Sucrose; Sulfoacetate; Thiamin; Toluene; Trehalose; Tetradecenoate (n-C14:1); Uracil; Xanthine; Xylotriose; D-Xylose; Xylobiose.

Boundary reactions, cytosol, leaves the system: 5'-deoxyribose; 4-hydroxy-5-methyl-3(2H)-furanone.